iANid1221 (ZenglerLab/AspergillusGEM), a genome-scale metabolic model of an organism or community that the file does not name: subsystems with one or two reactions

Asparagine Metabolism
1. L-asparaginase (ASNN), EC 3.5.1.1, 3.5.1.38, 3.5.5.4
   L-Asparagine + H2O → L-Aspartate + Ammonium  (_c)
   Genes: ANIA_10422 or ANIA_07340 or ANIA_11287
2. L asparaginase  extracellular (ASNNe), EC 3.5.1.1, 3.5.1.38, 3.5.5.4
   L-Asparagine + H2O → L-Aspartate + Ammonium  (_e)
   Genes: ANIA_10422 or ANIA_07340 or ANIA_11287

Biomass and maintenance functions
1. Biomass SC5 notrace (BIOMASS_SC5_notrace)
   0.4588 L-Alanine + 0.046 AMP + 0.1607 L-Arginine + 0.1017 L-Asparagine + 0.2975 L-Aspartate + 59.276 ATP + 0.0447 CMP + 0.0066 L-Cysteine + 0.0024 DCMP + 0.0036 DTMP + 0.1054 L-Glutamine + 0.3018 L-Glutamate + 0.2904 Glycine + 0.5185 Glycogen + 0.046 GMP + 59.276 H2O + 0.0663 L-Histidine + 0.1927 L-Isoleucine + 0.2964 L-Leucine + 0.2862 L-Lysine + 0.0507 L-Methionine + 0.1339 L-Phenylalanine + 0.1647 L-Proline + 0.00099 Riboflavin + 0.1854 L-Serine + 0.02 Sulfate + 0.1914 L-Threonine + 0.0234 Trehalose + 0.0284 L-Tryptophan + 0.102 L-Tyrosine + 0.0599 UMP + 0.2646 L-Valine + 1.1348 1 3 beta D Glucan + 0.0007 Ergosterol + 0.8079 Mannan + 6e-06 Phosphatidate yeast specific + 6e-05 Phosphatidylcholine yeast specific + 4.5e-05 Phosphatidylethanolamine yeast specific + 1.7e-05 Phosphatidylserine yeast specific + 5.3e-05 Phosphatidyl 1D myo inositol yeast specific + 6.6e-05 Triglyceride yeast specific + 0.0015 Zymosterol → 59.276 ADP + 58.7 H+ + 59.305 Phosphate  (_c)

TCA Cycle
1. phosphoenolpyruvate carboxykinase, mitochondria (PPCKm), EC 4.1.1.49
   ATP + Oxaloacetate → ADP + CO2 + Phosphoenolpyruvate  (_m)
   Genes: ANIA_07319

Murein Recycling
1. N-acetylglucosamine kinase (ACGAMK), EC 2.7.1.59
   ATP + N-Acetyl-D-glucosamine → N-Acetyl-D-glucosamine 6-phosphate + ADP + H+  (_c)

Aminosugar Metabolism
1. N-acetylglucosamine 2-epimerase (ACGAM2E), EC 5.1.3.8
   N-Acetyl-D-glucosamine ⇌ N-Acetyl-D-mannosamine  (_c)